2702.154 (emmamglass/Gardnerella_Pangenome): Sphingolipid metabolism
Organism: Gardnerella vaginalis
3 reactions and 7 genes.
The model file names no subsystems; reactions are grouped by the subsystem or pathway that their identifiers have in BiGG, VMH, KEGG or MetaCyc, so a group may be only a fragment of its pathway.
The model names genes by KEGG entries, such as vir:X953_15095. These are probably homologs, not this organism's own genes.

1. Sulfatide sulfohydrolase (rxn06798_c), EC 3.1.6.1, 3.1.6.8
   Sulfatide + H2O <-> Sulfate + H+ + Cerebroside  (cytosol)
   Genes: vir:X953_15095

2. Acylneuraminyl hydrolase (rxn15443_c), EC 3.2.1.18
   Cerebroside + 5-acetamido-3,5-dideoxy-D-glycero-beta-D-galacto-non-2-ulopyranosonate <-> GM4 + H2O  (cytosol)
   Genes: bbrc:B7019_0163 or gvh:HMPREF9231_0063

3. R06099 (rxn15402_c), EC 3.2.1.23
   LacCer + H2O <-> alpha-D-Galactose + Glucocerebroside  (cytosol)
   Genes: gvh:HMPREF9231_1385 or alus:STSP2_02529 or bbp:BBPR_0482 or lrs:PX52LOC_03356

Genes: bbrc:B7019_0163, gvh:HMPREF9231_0063, vir:X953_15095, gvh:HMPREF9231_1385, alus:STSP2_02529, bbp:BBPR_0482, lrs:PX52LOC_03356